One subsystem of Coproplasma_avistercoris_corn_gapFilled_adapted (ParkinsonLab/Chicken_microbiome), a genome-scale metabolic model of an organism or community that the file does not name: 9 reactions and 8 genes.

reaction | equation | compartment | EC | gene rule | PMID
L-Glutamine amidohydrolase | H2O + L-Glutamine => L-Glutamate + NH3 | cytosol | 6.3.5.5, 2.7.2.9 | k141_511_2209_5358 and k141_511_1143_2204 and k141_638_5808_7274 | -
hydrogen-carbonate:L-glutamine amido-ligase (ADP-forming, carbamate-phosphorylating) | H2O + 2 ATP + L-Glutamine + H2CO3 => 2 H+ + 2 ADP + Phosphate + L-Glutamate + Carbamoylphosphate | cytosol | 6.3.5.5, 2.7.2.9 | k141_511_2209_5358 and k141_511_1143_2204 | -
Carbamoyl-phosphate:L-aspartate carbamoyltransferase | Carbamoylphosphate + L-Aspartate <=> H+ + Phosphate + N-Carbamoyl-L-aspartate | cytosol | 2.1.3.2 | k141_643_9099_8236 | -
(S)-Dihydroorotate amidohydrolase | H2O + S-Dihydroorotate <=> H+ + N-Carbamoyl-L-aspartate | cytosol | 3.5.2.3 | k141_643_8212_6950 | -
(S)-dihydroorotate:NAD+ oxidoreductase | NAD + S-Dihydroorotate => H+ + NADH + Orotate | cytosol | 1.3.1.14 | k141_643_4238_3351 | -
Orotidine-5'-phosphate:diphosphate phospho-alpha-D-ribosyl-transferase | PRPP + Orotate => H+ + PPi + Orotidylic acid | cytosol | 2.4.2.10 | k141_643_3316_2672 | -
orotidine-5'-phosphate carboxy-lyase (UMP-forming) | H+ + Orotidylic acid => CO2 + UMP | cytosol | 4.1.1.23 | k141_643_6906_6031 | -
rxn07456 | 2 ATP + NH3 + H2CO3 => 2 H+ + 2 ADP + Phosphate + Carbamoylphosphate | cytosol | 6.3.5.5, 2.7.2.9 | k141_511_2209_5358 and k141_511_1143_2204 | -
5-fluorouridine monophosphate:diphosphate phospho-alpha-D-ribosyl-transferase | PRPP + 5-FU => PPi + 5-Fluorouridine monophosphate | cytosol | 2.4.2.10 | k141_643_3316_2672 | -

Genes: k141_511_2209_5358, k141_511_1143_2204, k141_638_5808_7274, k141_643_6906_6031, k141_643_9099_8236, k141_643_4238_3351, k141_643_3316_2672, k141_643_8212_6950

Subsystem: UMP biosynthesis III